De Novo Triacylglycerol Biosynthesis TG(a-25:0/a-13:0/16:0) (SMP0146972)

Organism: Mus musculus
Category: Metabolite Pathway / Metabolic

Description:
A triglyceride (TG, triacylglycerol, TAG, or triacylglyceride) is an ester derived from glycerol and three fatty acids. Triglycerides are the main constituents of body fat in humans and other animals, as well as vegetable fat. They are also present in the blood to enable the bidirectional transference of adipose fat and blood glucose from the liver, and are a major component of human skin oils. (Wikipedia) De novo biosynthesis of triglycerides is also known as the phosphatidic acid pathway, and it is mainly associated with the liver and adipose tissue. All membrane-localized enzymes are coloured dark green in the image. First, dihydroxyacetone phosphate (or glycerone phosphate) from glycolysis is used by the cytosolic enzyme glycerol-3-phosphate dehydrogenase [NAD(+)] to synthesize sn-glycerol 3-phosphate. Second, the mitochondrial outer membrane enzyme glycerol-3-phosphate acyltransferase esterifies an acyl-group to the sn-1 position of sn-glycerol 3-phosphate to form 1-acyl-sn-glycerol 3-phosphate (lysophosphatidic acid or LPA). The next three steps are localized to the endoplasmic reticulum membrane. The enzyme 1-acyl-sn-glycerol-3-phosphate acyltransferase converts LPA into phosphatidic acid (1,2-diacyl-sn-glycerol 3-phosphate) by esterifying an acyl-group to the sn-2 position of the glycerol backbone. Next, magnesium-dependent phosphatidate phosphatase catalyzes the conversion of phosphatidic acid into diacylglycerol. Last, the enzyme diacylglycerol O-acyltransferase synthesizes triacylglycerol from diacylglycerol and a fatty acyl-CoA.

Reactions among these elements:
1. Dihydroxyacetone phosphate + NADH => Glycerol 3-phosphate + NAD; enzyme: Glycerol-3-phosphate dehydrogenase [NAD(+)], cytoplasmic (Gpd1)
2. Anteisopentacosanoyl-CoA + Glycerol 3-phosphate => Coenzyme A + LysoPA(a-25:0/0:0); enzyme: Glycerol-3-phosphate acyltransferase (Gpam)
3. LysoPA(a-25:0/0:0) + Anteisotridecanoyl-CoA => Coenzyme A + PA(a-25:0/a-13:0); enzyme: 1-Acyl-sn-glycerol-3-phosphate acyltransferase (Agpat2)
4. PA(a-25:0/a-13:0) + Water => DG(a-25:0/a-13:0/0:0) + Phosphate; enzyme: Phosphatidate phosphatase (Lpin1)

Proteins:
Glycerol-3-phosphate dehydrogenase [NAD(+)], cytoplasmic (Gpd1, P13707)

Metabolites:
Anteisopentacosanoyl-CoA; Anteisotridecanoyl-CoA; Coenzyme A; DG(a-25:0/a-13:0/0:0); Dihydroxyacetone phosphate; Glycerol 3-phosphate; Hydrogen Ion; LysoPA(a-25:0/0:0); NAD; NADH; PA(a-25:0/a-13:0); Phosphate; TG(a-25:0/a-13:0/16:0); Water

References:
PMID 3027100, PMID 3755721, PMID 3015943, PMID 1721057, PMID 16682971, PMID 16141072, PMID 9299423, PMID 14656967, PMID 15367102, PMID 11792863, PMID 11138012, PMID 9789033